1308.0 (lanl/friendlyNets): Histidine metabolism
Organism: Streptococcus thermophilus
9 reactions and 10 genes.
The model file names no subsystems; reactions are grouped by the subsystem or pathway that their identifiers have in BiGG, VMH, KEGG or MetaCyc, so a group may be only a fragment of its pathway.

- L-histidinol-phosphate + 2-Oxoglutarate <-> imidazole acetol-phosphate + L-Glutamate in the cytosol. 5-Amino-2-oxopentanoate:2-oxoglutarate aminotransferase (EC 2.6.1.9), encoded by QYK20817.1.
- ATP + PRPP -> Phosphoribosyl-ATP + PPi + H+ in the cytosol. 1-(5-phospho-D-ribosyl)-ATP:diphosphate phospho-alpha-D-ribosyl-transferase (EC 2.4.2.17), encoded by QYK20815.1 or QYK20816.1.
- H2O + Phosphoribosyl-ATP -> PPi + 2 H+ + Phosphoribosyl-AMP in the cytosol. Phosphoribosyl-ATP pyrophosphohydrolase (EC 3.6.1.31), encoded by QYK20808.1.
- Phosphoribosyl-AMP + H2O <-> phosphoribosylformiminoaicar-phosphate in the cytosol. 1-(5-phospho-D-ribosyl)-AMP 1,6-hydrolase (EC 3.5.4.19), encoded by QYK20809.1.
- H+ + phosphoribosylformiminoaicar-phosphate <-> phosphoribulosylformimino-AICAR-phosphate in the cytosol. N-(5'-Phospho-D-ribosylformimino)-5-amino-1- (5''-phospho-D-ribosyl)-4-imidazolecarboxamide ketol-isomerase (EC 5.3.1.16), encoded by QYK20811.1.
- L-Glutamine + phosphoribulosylformimino-AICAR-phosphate -> D-erythro-imidazol-glycerol-phosphate + L-Glutamate + 2 H+ + AICAR in the cytosol. Imidazole-glycerol-3-phosphate synthase (EC 2.4.2.-, 4.1.3.-, 4.3.2.10), encoded by QYK20810.1 or QYK20812.1.
- D-erythro-imidazol-glycerol-phosphate -> H2O + imidazole acetol-phosphate in the cytosol. D-erythro-1-(Imidazol-4-yl)glycerol 3-phosphate hydro-lyase (EC 4.2.1.19), encoded by QYK20813.1.
- L-Histidinol + NAD <-> L-Histidinal + NADH + H+ in the cytosol. L-Histidinol:NAD+ oxidoreductase (EC 1.1.1.23), encoded by QYK20814.1.
- H2O + NAD + L-Histidinal -> L-Histidine + NADH + 2 H+ in the cytosol. L-Histidinal:NAD+ oxidoreductase (EC 1.1.1.23), encoded by QYK20814.1.